Fatty acid metabolism - Asparagus officinalis (garden asparagus)
KEGG pathway aof01212
Organism: Asparagus officinalis (garden asparagus) (Eukaryotes > Plants > Monocots > Asparagus family)
Derived from the reference map by orthology, which does not show that the pathway is active here.
Only part of this genome's gene assignments is listed here.
Class: Pathway map

Fatty acid biosynthesis, elongation (module M00083, complete in this genome)
1. Acetyl-[acyl-carrier protein] + Malonyl-[acyl-carrier protein] => Acetoacetyl-[acp]. Acetyl-[acyl-carrier protein] + Malonyl-[acyl-carrier protein] <=> Acetoacetyl-[acp] + CO2 + Acyl-carrier protein (R04355, EC 2.3.1.179). Catalysed by 3-oxoacyl-[acyl-carrier-protein] synthase II: 109823339, 109825671, 109833645, 109840092, 109840916, 109841761, 109844867, 109844868, 109846863, 109848577, 109849048.
2. Acetoacetyl-[acp] => (3R)-3-Hydroxybutanoyl-[acyl-carrier protein]. (3R)-3-Hydroxybutanoyl-[acyl-carrier protein] + NADP+ <=> Acetoacetyl-[acp] + NADPH + H+ (R04533, EC 1.1.1.100). Catalysed by 3-oxoacyl-[acyl-carrier protein] reductase: 109820513, 109831668, 109832075, 109832076, 109832077, 109832956, 109832958.
3. (3R)-3-Hydroxybutanoyl-[acyl-carrier protein] => But-2-enoyl-[acyl-carrier protein]. (3R)-3-Hydroxybutanoyl-[acyl-carrier protein] <=> But-2-enoyl-[acyl-carrier protein] + H2O (R04428, EC 4.2.1.59). Catalysed by 3-hydroxyacyl-[acyl-carrier-protein] dehydratase: 109823766.
4. But-2-enoyl-[acyl-carrier protein] => Butyryl-[acp]. Butyryl-[acp] + NAD+ <=> But-2-enoyl-[acyl-carrier protein] + NADH + H+ (R04429, EC 1.3.1.9). Catalysed by enoyl-[acyl-carrier protein] reductase I: 109831548, 109835310, 109846388. Alternatively: Butyryl-[acp] + NADP+ <=> But-2-enoyl-[acyl-carrier protein] + NADPH + H+ (R04430, EC 1.3.1.10, 1.3.1.-). Catalysed by enoyl-[acyl-carrier protein] reductase I: 109831548, 109835310, 109846388; mitochondrial enoyl-[acyl-carrier protein] reductase / trans-2-enoyl-CoA reductase: 109829950.
5. Butyryl-[acp] + Malonyl-[acyl-carrier protein] => 3-Oxohexanoyl-[acp]. Butyryl-[acp] + Malonyl-[acyl-carrier protein] <=> 3-Oxohexanoyl-[acp] + CO2 + Acyl-carrier protein (R04952, EC 2.3.1.179). Catalysed by 3-oxoacyl-[acyl-carrier-protein] synthase II: 109823339, 109825671, 109833645, 109840092, 109840916, 109841761, 109844867, 109844868, 109846863, 109848577, 109849048.
6. 3-Oxohexanoyl-[acp] => (3R)-3-Hydroxyhexanoyl-[acyl-carrier protein]. (3R)-3-Hydroxyhexanoyl-[acyl-carrier protein] + NADP+ <=> 3-Oxohexanoyl-[acp] + NADPH + H+ (R04953, EC 1.1.1.100). Catalysed by 3-oxoacyl-[acyl-carrier protein] reductase: 109820513, 109831668, 109832075, 109832076, 109832077, 109832956, 109832958.
7. (3R)-3-Hydroxyhexanoyl-[acyl-carrier protein] => trans-Hex-2-enoyl-[acp]. (3R)-3-Hydroxyhexanoyl-[acyl-carrier protein] <=> trans-Hex-2-enoyl-[acp] + H2O (R04954, EC 4.2.1.59). Catalysed by 3-hydroxyacyl-[acyl-carrier-protein] dehydratase: 109823766.
8. trans-Hex-2-enoyl-[acp] => Hexanoyl-[acp]. Hexanoyl-[acp] + NAD+ <=> trans-Hex-2-enoyl-[acp] + NADH + H+ (R04955, EC 1.3.1.9). Catalysed by enoyl-[acyl-carrier protein] reductase I: 109831548, 109835310, 109846388. Alternatively: Hexanoyl-[acp] + NADP+ <=> trans-Hex-2-enoyl-[acp] + NADPH + H+ (R04956, EC 1.3.1.10, 1.3.1.-). Catalysed by enoyl-[acyl-carrier protein] reductase I: 109831548, 109835310, 109846388; mitochondrial enoyl-[acyl-carrier protein] reductase / trans-2-enoyl-CoA reductase: 109829950.
9. Hexanoyl-[acp] + Malonyl-[acyl-carrier protein] => 3-Oxooctanoyl-[acp]. Hexanoyl-[acp] + Malonyl-[acyl-carrier protein] <=> 3-Oxooctanoyl-[acp] + CO2 + Acyl-carrier protein (R04957, EC 2.3.1.179). Catalysed by 3-oxoacyl-[acyl-carrier-protein] synthase II: 109823339, 109825671, 109833645, 109840092, 109840916, 109841761, 109844867, 109844868, 109846863, 109848577, 109849048.
10. 3-Oxooctanoyl-[acp] => (3R)-3-Hydroxyoctanoyl-[acyl-carrier protein]. (3R)-3-Hydroxyoctanoyl-[acyl-carrier protein] + NADP+ <=> 3-Oxooctanoyl-[acp] + NADPH + H+ (R04536, EC 1.1.1.100). Catalysed by 3-oxoacyl-[acyl-carrier protein] reductase: 109820513, 109831668, 109832075, 109832076, 109832077, 109832956, 109832958.
11. (3R)-3-Hydroxyoctanoyl-[acyl-carrier protein] => trans-Oct-2-enoyl-[acp]. (3R)-3-Hydroxyoctanoyl-[acyl-carrier protein] <=> trans-Oct-2-enoyl-[acp] + H2O (R04537, EC 4.2.1.59). Catalysed by 3-hydroxyacyl-[acyl-carrier-protein] dehydratase: 109823766.
12. trans-Oct-2-enoyl-[acp] => Octanoyl-[acp]. Octanoyl-[acp] + NAD+ <=> trans-Oct-2-enoyl-[acp] + NADH + H+ (R04958, EC 1.3.1.9). Catalysed by enoyl-[acyl-carrier protein] reductase I: 109831548, 109835310, 109846388. Alternatively: Octanoyl-[acp] + NADP+ <=> trans-Oct-2-enoyl-[acp] + NADPH + H+ (R04959, EC 1.3.1.10, 1.3.1.-). Catalysed by enoyl-[acyl-carrier protein] reductase I: 109831548, 109835310, 109846388; mitochondrial enoyl-[acyl-carrier protein] reductase / trans-2-enoyl-CoA reductase: 109829950.
13. Octanoyl-[acp] + Malonyl-[acyl-carrier protein] => 3-Oxodecanoyl-[acp]. Octanoyl-[acp] + Malonyl-[acyl-carrier protein] <=> 3-Oxodecanoyl-[acp] + CO2 + Acyl-carrier protein (R04960, EC 2.3.1.179). Catalysed by 3-oxoacyl-[acyl-carrier-protein] synthase II: 109823339, 109825671, 109833645, 109840092, 109840916, 109841761, 109844867, 109844868, 109846863, 109848577, 109849048.
14. 3-Oxodecanoyl-[acp] => (3R)-3-Hydroxydecanoyl-[acyl-carrier protein]. (3R)-3-Hydroxydecanoyl-[acyl-carrier protein] + NADP+ <=> 3-Oxodecanoyl-[acp] + NADPH (R04534, EC 1.1.1.100). Catalysed by 3-oxoacyl-[acyl-carrier protein] reductase: 109820513, 109831668, 109832075, 109832076, 109832077, 109832956, 109832958.
15. (3R)-3-Hydroxydecanoyl-[acyl-carrier protein] => trans-Dec-2-enoyl-[acp]. (3R)-3-Hydroxydecanoyl-[acyl-carrier protein] <=> trans-Dec-2-enoyl-[acp] + H2O (R04535, EC 4.2.1.59). Catalysed by 3-hydroxyacyl-[acyl-carrier-protein] dehydratase: 109823766.
16. trans-Dec-2-enoyl-[acp] => Decanoyl-[acp]. Decanoyl-[acp] + NAD+ <=> trans-Dec-2-enoyl-[acp] + NADH + H+ (R04961, EC 1.3.1.9). Catalysed by enoyl-[acyl-carrier protein] reductase I: 109831548, 109835310, 109846388. Alternatively: Decanoyl-[acp] + NADP+ <=> trans-Dec-2-enoyl-[acp] + NADPH + H+ (R04962, EC 1.3.1.10, 1.3.1.-). Catalysed by enoyl-[acyl-carrier protein] reductase I: 109831548, 109835310, 109846388; mitochondrial enoyl-[acyl-carrier protein] reductase / trans-2-enoyl-CoA reductase: 109829950.
17. Decanoyl-[acp] + Malonyl-[acyl-carrier protein] => 3-Oxododecanoyl-[acp]. Decanoyl-[acp] + Malonyl-[acyl-carrier protein] <=> 3-Oxododecanoyl-[acp] + CO2 + Acyl-carrier protein (R04963, EC 2.3.1.179). Catalysed by 3-oxoacyl-[acyl-carrier-protein] synthase II: 109823339, 109825671, 109833645, 109840092, 109840916, 109841761, 109844867, 109844868, 109846863, 109848577, 109849048.
18. 3-Oxododecanoyl-[acp] => (3R)-3-Hydroxydodecanoyl-[acyl-carrier protein]. (3R)-3-Hydroxydodecanoyl-[acyl-carrier protein] + NADP+ <=> 3-Oxododecanoyl-[acp] + NADPH + H+ (R04964, EC 1.1.1.100). Catalysed by 3-oxoacyl-[acyl-carrier protein] reductase: 109820513, 109831668, 109832075, 109832076, 109832077, 109832956, 109832958.
19. (3R)-3-Hydroxydodecanoyl-[acyl-carrier protein] => trans-Dodec-2-enoyl-[acp]. (3R)-3-Hydroxydodecanoyl-[acyl-carrier protein] <=> trans-Dodec-2-enoyl-[acp] + H2O (R04965, EC 4.2.1.59). Catalysed by 3-hydroxyacyl-[acyl-carrier-protein] dehydratase: 109823766.
20. trans-Dodec-2-enoyl-[acp] => Dodecanoyl-[acyl-carrier protein]. Dodecanoyl-[acyl-carrier protein] + NAD+ <=> trans-Dodec-2-enoyl-[acp] + NADH + H+ (R04724, EC 1.3.1.9). Catalysed by enoyl-[acyl-carrier protein] reductase I: 109831548, 109835310, 109846388. Alternatively: Dodecanoyl-[acyl-carrier protein] + NADP+ <=> trans-Dodec-2-enoyl-[acp] + NADPH + H+ (R04725, EC 1.3.1.10, 1.3.1.-). Catalysed by enoyl-[acyl-carrier protein] reductase I: 109831548, 109835310, 109846388; mitochondrial enoyl-[acyl-carrier protein] reductase / trans-2-enoyl-CoA reductase: 109829950.
21. Dodecanoyl-[acyl-carrier protein] + Malonyl-[acyl-carrier protein] => 3-Oxotetradecanoyl-[acp]. Dodecanoyl-[acyl-carrier protein] + Malonyl-[acyl-carrier protein] <=> 3-Oxotetradecanoyl-[acp] + CO2 + Acyl-carrier protein (R04726, EC 2.3.1.179). Catalysed by 3-oxoacyl-[acyl-carrier-protein] synthase II: 109823339, 109825671, 109833645, 109840092, 109840916, 109841761, 109844867, 109844868, 109846863, 109848577, 109849048.
22. 3-Oxotetradecanoyl-[acp] => (3R)-3-Hydroxytetradecanoyl-[acyl-carrier protein]. (3R)-3-Hydroxytetradecanoyl-[acyl-carrier protein] + NADP+ <=> 3-Oxotetradecanoyl-[acp] + NADPH + H+ (R04566, EC 1.1.1.100). Catalysed by 3-oxoacyl-[acyl-carrier protein] reductase: 109820513, 109831668, 109832075, 109832076, 109832077, 109832956, 109832958.
23. (3R)-3-Hydroxytetradecanoyl-[acyl-carrier protein] => trans-Tetradec-2-enoyl-[acp]. (3R)-3-Hydroxytetradecanoyl-[acyl-carrier protein] <=> trans-Tetradec-2-enoyl-[acp] + H2O (R04568, EC 4.2.1.59). Catalysed by 3-hydroxyacyl-[acyl-carrier-protein] dehydratase: 109823766.
24. trans-Tetradec-2-enoyl-[acp] => Tetradecanoyl-[acp]. Tetradecanoyl-[acp] + NAD+ <=> trans-Tetradec-2-enoyl-[acp] + NADH + H+ (R04966, EC 1.3.1.9). Catalysed by enoyl-[acyl-carrier protein] reductase I: 109831548, 109835310, 109846388. Alternatively: Tetradecanoyl-[acp] + NADP+ <=> trans-Tetradec-2-enoyl-[acp] + NADPH + H+ (R04967, EC 1.3.1.10, 1.3.1.-). Catalysed by enoyl-[acyl-carrier protein] reductase I: 109831548, 109835310, 109846388; mitochondrial enoyl-[acyl-carrier protein] reductase / trans-2-enoyl-CoA reductase: 109829950.
25. Tetradecanoyl-[acp] + Malonyl-[acyl-carrier protein] => 3-Oxohexadecanoyl-[acp]. Tetradecanoyl-[acp] + Malonyl-[acyl-carrier protein] <=> 3-Oxohexadecanoyl-[acp] + CO2 + Acyl-carrier protein (R04968, EC 2.3.1.179). Catalysed by 3-oxoacyl-[acyl-carrier-protein] synthase II: 109823339, 109825671, 109833645, 109840092, 109840916, 109841761, 109844867, 109844868, 109846863, 109848577, 109849048.
26. 3-Oxohexadecanoyl-[acp] => (3R)-3-Hydroxypalmitoyl-[acyl-carrier protein]. (3R)-3-Hydroxypalmitoyl-[acyl-carrier protein] + NADP+ <=> 3-Oxohexadecanoyl-[acp] + NADPH + H+ (R04543, EC 1.1.1.100). Catalysed by 3-oxoacyl-[acyl-carrier protein] reductase: 109820513, 109831668, 109832075, 109832076, 109832077, 109832956, 109832958.
27. (3R)-3-Hydroxypalmitoyl-[acyl-carrier protein] => trans-Hexadec-2-enoyl-[acp]. (3R)-3-Hydroxypalmitoyl-[acyl-carrier protein] <=> trans-Hexadec-2-enoyl-[acp] + H2O (R04544, EC 4.2.1.59). Catalysed by 3-hydroxyacyl-[acyl-carrier-protein] dehydratase: 109823766.
28. trans-Hexadec-2-enoyl-[acp] => Hexadecanoyl-[acp]. Hexadecanoyl-[acp] + NAD+ <=> trans-Hexadec-2-enoyl-[acp] + NADH + H+ (R04969, EC 1.3.1.9). Catalysed by enoyl-[acyl-carrier protein] reductase I: 109831548, 109835310, 109846388. Alternatively: Hexadecanoyl-[acp] + NADP+ <=> trans-Hexadec-2-enoyl-[acp] + NADPH + H+ (R04970, EC 1.3.1.10, 1.3.1.-). Catalysed by enoyl-[acyl-carrier protein] reductase I: 109831548, 109835310, 109846388; mitochondrial enoyl-[acyl-carrier protein] reductase / trans-2-enoyl-CoA reductase: 109829950.

beta-Oxidation (module M00087, complete in this genome)
1. Palmitoyl-CoA => trans-Hexadec-2-enoyl-CoA. Palmitoyl-CoA + FAD <=> trans-Hexadec-2-enoyl-CoA + FADH2 (R01279, EC 1.3.3.6, 1.3.8.7). Catalysed by acyl-CoA oxidase: 109822962, 109825012, 109829250, 109837847, 109841534, 109843283, 109843284, 109848426; acyl-CoA dehydrogenase: 109842748.
2. trans-Hexadec-2-enoyl-CoA <=> (S)-3-Hydroxyhexadecanoyl-CoA. (S)-3-Hydroxyhexadecanoyl-CoA <=> trans-Hexadec-2-enoyl-CoA + H2O (R04738, EC 4.2.1.17). Catalysed by enoyl-CoA hydratase: 109850576; enoyl-CoA hydratase/3-hydroxyacyl-CoA dehydrogenase: 109824930, 109831419, 109831837, 109848615.
3. (S)-3-Hydroxyhexadecanoyl-CoA <=> 3-Oxopalmitoyl-CoA. (S)-3-Hydroxyhexadecanoyl-CoA + NAD+ <=> 3-Oxopalmitoyl-CoA + NADH + H+ (R04737, EC 1.1.1.211, 1.1.1.35). Catalysed by enoyl-CoA hydratase/3-hydroxyacyl-CoA dehydrogenase: 109824930, 109831419, 109831837, 109848615.
4. 3-Oxopalmitoyl-CoA <=> Tetradecanoyl-CoA + Acetyl-CoA. Tetradecanoyl-CoA + Acetyl-CoA <=> CoA + 3-Oxopalmitoyl-CoA (R03991, EC 2.3.1.16). Catalysed by acetyl-CoA acyltransferase 1: 109830758, 109836489, 109848728.
5. Tetradecanoyl-CoA => trans-Tetradec-2-enoyl-CoA. Tetradecanoyl-CoA + FAD <=> trans-Tetradec-2-enoyl-CoA + FADH2 (R03990, EC 1.3.3.6, 1.3.8.7). Catalysed by acyl-CoA oxidase: 109822962, 109825012, 109829250, 109837847, 109841534, 109843283, 109843284, 109848426; acyl-CoA dehydrogenase: 109842748.
6. trans-Tetradec-2-enoyl-CoA <=> (S)-3-Hydroxytetradecanoyl-CoA. (S)-3-Hydroxytetradecanoyl-CoA <=> trans-Tetradec-2-enoyl-CoA + H2O (R04740, EC 4.2.1.17). Catalysed by enoyl-CoA hydratase: 109850576; enoyl-CoA hydratase/3-hydroxyacyl-CoA dehydrogenase: 109824930, 109831419, 109831837, 109848615.
7. (S)-3-Hydroxytetradecanoyl-CoA <=> 3-Oxotetradecanoyl-CoA. (S)-3-Hydroxytetradecanoyl-CoA + NAD+ <=> 3-Oxotetradecanoyl-CoA + NADH (R04739, EC 1.1.1.211, 1.1.1.35). Catalysed by enoyl-CoA hydratase/3-hydroxyacyl-CoA dehydrogenase: 109824930, 109831419, 109831837, 109848615.
8. 3-Oxotetradecanoyl-CoA <=> Lauroyl-CoA + Acetyl-CoA. Lauroyl-CoA + Acetyl-CoA <=> CoA + 3-Oxotetradecanoyl-CoA (R03858, EC 2.3.1.16). Catalysed by acetyl-CoA acyltransferase 1: 109830758, 109836489, 109848728.
9. Lauroyl-CoA => 2-trans-Dodecenoyl-CoA. Lauroyl-CoA + FAD <=> 2-trans-Dodecenoyl-CoA + FADH2 (R03857, EC 1.3.3.6, 1.3.8.7). Catalysed by acyl-CoA oxidase: 109822962, 109825012, 109829250, 109837847, 109841534, 109843283, 109843284, 109848426; acyl-CoA dehydrogenase: 109842748.
10. 2-trans-Dodecenoyl-CoA <=> (S)-3-Hydroxydodecanoyl-CoA. (S)-3-Hydroxydodecanoyl-CoA <=> 2-trans-Dodecenoyl-CoA + H2O (R04170, EC 4.2.1.17). Catalysed by enoyl-CoA hydratase: 109850576; enoyl-CoA hydratase/3-hydroxyacyl-CoA dehydrogenase: 109824930, 109831419, 109831837, 109848615.
11. (S)-3-Hydroxydodecanoyl-CoA <=> 3-Oxododecanoyl-CoA. (S)-3-Hydroxydodecanoyl-CoA + NAD+ <=> 3-Oxododecanoyl-CoA + NADH + H+ (R04741, EC 1.1.1.211, 1.1.1.35). Catalysed by enoyl-CoA hydratase/3-hydroxyacyl-CoA dehydrogenase: 109824930, 109831419, 109831837, 109848615.
12. 3-Oxododecanoyl-CoA <=> Decanoyl-CoA + Acetyl-CoA. Decanoyl-CoA + Acetyl-CoA <=> CoA + 3-Oxododecanoyl-CoA (R04742, EC 2.3.1.16). Catalysed by acetyl-CoA acyltransferase 1: 109830758, 109836489, 109848728.
13. Decanoyl-CoA => trans-Dec-2-enoyl-CoA. Decanoyl-CoA + FAD <=> trans-Dec-2-enoyl-CoA + FADH2 (R04754, EC 1.3.3.6, 1.3.8.7). Catalysed by acyl-CoA oxidase: 109822962, 109825012, 109829250, 109837847, 109841534, 109843283, 109843284, 109848426; acyl-CoA dehydrogenase: 109842748.
14. trans-Dec-2-enoyl-CoA <=> (S)-Hydroxydecanoyl-CoA. (S)-Hydroxydecanoyl-CoA <=> trans-Dec-2-enoyl-CoA + H2O (R04744, EC 4.2.1.17). Catalysed by enoyl-CoA hydratase: 109850576; enoyl-CoA hydratase/3-hydroxyacyl-CoA dehydrogenase: 109824930, 109831419, 109831837, 109848615.
15. (S)-Hydroxydecanoyl-CoA <=> 3-Oxodecanoyl-CoA. (S)-Hydroxydecanoyl-CoA + NAD+ <=> 3-Oxodecanoyl-CoA + NADH + H+ (R04743, EC 1.1.1.211, 1.1.1.35). Catalysed by enoyl-CoA hydratase/3-hydroxyacyl-CoA dehydrogenase: 109824930, 109831419, 109831837, 109848615.
16. 3-Oxodecanoyl-CoA <=> Octanoyl-CoA + Acetyl-CoA. Octanoyl-CoA + Acetyl-CoA <=> CoA + 3-Oxodecanoyl-CoA (R03778, EC 2.3.1.16). Catalysed by acetyl-CoA acyltransferase 1: 109830758, 109836489, 109848728.
17. Octanoyl-CoA => trans-Oct-2-enoyl-CoA. Octanoyl-CoA + FAD <=> trans-Oct-2-enoyl-CoA + FADH2 (R03777, EC 1.3.3.6, 1.3.8.7). Catalysed by acyl-CoA oxidase: 109822962, 109825012, 109829250, 109837847, 109841534, 109843283, 109843284, 109848426; acyl-CoA dehydrogenase: 109842748.
18. trans-Oct-2-enoyl-CoA <=> (S)-3-Hydroxyoctanoyl-CoA. (S)-3-Hydroxyoctanoyl-CoA <=> trans-Oct-2-enoyl-CoA + H2O (R04746, EC 4.2.1.17). Catalysed by enoyl-CoA hydratase: 109850576; enoyl-CoA hydratase/3-hydroxyacyl-CoA dehydrogenase: 109824930, 109831419, 109831837, 109848615.
19. (S)-3-Hydroxyoctanoyl-CoA <=> 3-Oxooctanoyl-CoA. (S)-3-Hydroxyoctanoyl-CoA + NAD+ <=> 3-Oxooctanoyl-CoA + NADH + H+ (R04745, EC 1.1.1.211, 1.1.1.35). Catalysed by enoyl-CoA hydratase/3-hydroxyacyl-CoA dehydrogenase: 109824930, 109831419, 109831837, 109848615.
20. 3-Oxooctanoyl-CoA <=> Hexanoyl-CoA + Acetyl-CoA. Hexanoyl-CoA + Acetyl-CoA <=> CoA + 3-Oxooctanoyl-CoA (R04747, EC 2.3.1.16). Catalysed by acetyl-CoA acyltransferase 1: 109830758, 109836489, 109848728.
21. Hexanoyl-CoA => trans-Hex-2-enoyl-CoA. Hexanoyl-CoA + FAD <=> trans-Hex-2-enoyl-CoA + FADH2 (R04751, EC 1.3.3.6, 1.3.8.7). Catalysed by acyl-CoA oxidase: 109822962, 109825012, 109829250, 109837847, 109841534, 109843283, 109843284, 109848426; acyl-CoA dehydrogenase: 109842748.
22. trans-Hex-2-enoyl-CoA <=> (S)-Hydroxyhexanoyl-CoA. (S)-Hydroxyhexanoyl-CoA <=> trans-Hex-2-enoyl-CoA + H2O (R04749, EC 4.2.1.17). Catalysed by enoyl-CoA hydratase: 109850576; enoyl-CoA hydratase/3-hydroxyacyl-CoA dehydrogenase: 109824930, 109831419, 109831837, 109848615.
23. (S)-Hydroxyhexanoyl-CoA <=> 3-Oxohexanoyl-CoA. (S)-Hydroxyhexanoyl-CoA + NAD+ <=> 3-Oxohexanoyl-CoA + NADH + H+ (R04748, EC 1.1.1.211, 1.1.1.35). Catalysed by enoyl-CoA hydratase/3-hydroxyacyl-CoA dehydrogenase: 109824930, 109831419, 109831837, 109848615.
24. 3-Oxohexanoyl-CoA <=> Butanoyl-CoA + Acetyl-CoA. Acetyl-CoA + Butanoyl-CoA <=> CoA + 3-Oxohexanoyl-CoA (R01177, EC 2.3.1.16, 2.3.1.9). Catalysed by acetyl-CoA C-acetyltransferase: 109824143, 109844209; acetyl-CoA acyltransferase 1: 109830758, 109836489, 109848728.
25. Butanoyl-CoA <=> Crotonoyl-CoA. Butanoyl-CoA + FAD <=> FADH2 + Crotonoyl-CoA (R01175, EC 1.3.3.6, 1.3.8.7). Catalysed by acyl-CoA oxidase: 109822962, 109825012, 109829250, 109837847, 109841534, 109843283, 109843284, 109848426; acyl-CoA dehydrogenase: 109842748.
26. Crotonoyl-CoA <=> (S)-3-Hydroxybutanoyl-CoA. (S)-3-Hydroxybutanoyl-CoA <=> Crotonoyl-CoA + H2O (R03026, EC 4.2.1.17). Catalysed by enoyl-CoA hydratase: 109850576; enoyl-CoA hydratase/3-hydroxyacyl-CoA dehydrogenase: 109824930, 109831419, 109831837, 109848615.
27. (S)-3-Hydroxybutanoyl-CoA <=> Acetoacetyl-CoA. (S)-3-Hydroxybutanoyl-CoA + NAD+ <=> Acetoacetyl-CoA + NADH + H+ (R01975, EC 1.1.1.35). Catalysed by enoyl-CoA hydratase/3-hydroxyacyl-CoA dehydrogenase: 109824930, 109831419, 109831837, 109848615.
28. Acetoacetyl-CoA <=> Acetyl-CoA. 2 Acetyl-CoA <=> CoA + Acetoacetyl-CoA (R00238, EC 2.3.1.16, 2.3.1.9). Catalysed by acetyl-CoA C-acetyltransferase: 109824143, 109844209; acetyl-CoA acyltransferase 1: 109830758, 109836489, 109848728.

Fatty acid biosynthesis, initiation (module M00082, complete in this genome)
1. Acetyl-CoA => Malonyl-CoA. ATP + Acetyl-CoA + HCO3- <=> ADP + Orthophosphate + Malonyl-CoA (R00742, EC 6.4.1.2). Catalysed by acetyl-CoA carboxylase, biotin carboxylase subunit: 109820668, 109844771; acetyl-CoA carboxylase carboxyl transferase subunit alpha: 109846884, 109851035; acetyl-CoA carboxylase carboxyl transferase subunit beta: 109823134, accD (33018185); acetyl-CoA carboxylase biotin carboxyl carrier protein: 109821223, 109849819; acetyl-CoA carboxylase / biotin carboxylase 1: 109851050.
2. Malonyl-CoA => Malonyl-[acyl-carrier protein]. Malonyl-CoA + Acyl-carrier protein <=> CoA + Malonyl-[acyl-carrier protein] (R01626, EC 2.3.1.39). Catalysed by [acyl-carrier-protein] S-malonyltransferase: 109842658.
3. From the substrate of step 1: Acetyl-CoA => Acetyl-[acyl-carrier protein]. Reaction R01624.
4. Acetyl-[acyl-carrier protein] + Malonyl-[acyl-carrier protein] => Acetoacetyl-[acp]. Reaction R04355 (109823339, 109825671, 109833645, 109840092, 109840916, 109841761, 109844867, 109844868, 109846863, 109848577, 109849048), as in step 1 of module M00083.
  Alternative to steps 3-4: Acetyl-CoA + Malonyl-[acyl-carrier protein] => Acetoacetyl-[acp]. Acetyl-CoA + Malonyl-[acyl-carrier protein] <=> Acetoacetyl-[acp] + CoA + CO2 (R10707, EC 2.3.1.180). Catalysed by 3-oxoacyl-[acyl-carrier-protein] synthase III: 109841053, 109846072.

beta-Oxidation, peroxisome, VLCFA (module M00861, partly present)
1. (6Z,9Z,12Z,15Z,18Z,21Z)-Tetracosahexaenoyl-CoA => (2E,6Z,9Z,12Z,15Z,18Z,21Z)-Tetracosaheptaenoyl-CoA. (6Z,9Z,12Z,15Z,18Z,21Z)-Tetracosahexaenoyl-CoA + Oxygen <=> (2E,6Z,9Z,12Z,15Z,18Z,21Z)-Tetracosaheptaenoyl-CoA + Hydrogen peroxide (R07934, EC 1.3.3.6). Catalysed by acyl-CoA oxidase: 109822962, 109825012, 109829250, 109837847, 109841534, 109843283, 109843284, 109848426.
2. (2E,6Z,9Z,12Z,15Z,18Z,21Z)-Tetracosaheptaenoyl-CoA => (3R,6Z,9Z,12Z,15Z,18Z,21Z)-3-Hydroxytetracosahexaenoyl-CoA. Reaction R07935.
3. (3R,6Z,9Z,12Z,15Z,18Z,21Z)-3-Hydroxytetracosahexaenoyl-CoA => (6Z,9Z,12Z,15Z,18Z,21Z)-3-Oxotetracosahexaenoyl-CoA. Reaction R07936.
4. (6Z,9Z,12Z,15Z,18Z,21Z)-3-Oxotetracosahexaenoyl-CoA => (4Z,7Z,10Z,13Z,16Z,19Z)-Docosahexaenoyl-CoA. (4Z,7Z,10Z,13Z,16Z,19Z)-Docosahexaenoyl-CoA + Acetyl-CoA <=> CoA + (6Z,9Z,12Z,15Z,18Z,21Z)-3-Oxotetracosahexaenoyl-CoA (R07937, EC 2.3.1.16). Catalysed by acetyl-CoA acyltransferase 1: 109830758, 109836489, 109848728.
5. New starting compound: (6Z,9Z,12Z,15Z,18Z)-Tetracosapentaenoyl-CoA => (2E,6Z,9Z,12Z,15Z,18Z)-Tetracosahexaenoyl-CoA. (6Z,9Z,12Z,15Z,18Z)-Tetracosapentaenoyl-CoA + Oxygen <=> (2E,6Z,9Z,12Z,15Z,18Z)-Tetracosahexaenoyl-CoA + Hydrogen peroxide (R07950, EC 1.3.3.6). Catalysed by acyl-CoA oxidase: 109822962, 109825012, 109829250, 109837847, 109841534, 109843283, 109843284, 109848426.
6. (2E,6Z,9Z,12Z,15Z,18Z)-Tetracosahexaenoyl-CoA => (3R,6Z,9Z,12Z,15Z,18Z)-3-Hydroxytetracosapentaenoyl-CoA. Reaction R07951.
7. (3R,6Z,9Z,12Z,15Z,18Z)-3-Hydroxytetracosapentaenoyl-CoA => (6Z,9Z,12Z,15Z,18Z)-3-Oxotetracosapentaenoyl-CoA. Reaction R07952.
8. (6Z,9Z,12Z,15Z,18Z)-3-Oxotetracosapentaenoyl-CoA => (4Z,7Z,10Z,13Z,16Z)-Docosapentaenoyl-CoA. (4Z,7Z,10Z,13Z,16Z)-Docosapentaenoyl-CoA + Acetyl-CoA <=> CoA + (6Z,9Z,12Z,15Z,18Z)-3-Oxotetracosapentaenoyl-CoA (R07953, EC 2.3.1.16). Catalysed by acetyl-CoA acyltransferase 1: 109830758, 109836489, 109848728.

Further reactions
  trans-Hex-2-enoyl-CoA => Hexanoyl-CoA. trans-Hex-2-enoyl-CoA + NADPH + H+ <=> Hexanoyl-CoA + NADP+ (R06985, EC 1.3.1.38). Catalysed by mitochondrial enoyl-[acyl-carrier protein] reductase / trans-2-enoyl-CoA reductase: 109829950.
  trans-Oct-2-enoyl-CoA => Octanoyl-CoA. Octanoyl-CoA + NADP+ <=> trans-Oct-2-enoyl-CoA + NADPH + H+ (R03776, EC 1.3.1.38). Catalysed by mitochondrial enoyl-[acyl-carrier protein] reductase / trans-2-enoyl-CoA reductase: 109829950.
  trans-Dec-2-enoyl-CoA => Decanoyl-CoA. Decanoyl-CoA + NADP+ <=> trans-Dec-2-enoyl-CoA + NADPH + H+ (R04753, EC 1.3.1.38). Catalysed by mitochondrial enoyl-[acyl-carrier protein] reductase / trans-2-enoyl-CoA reductase: 109829950.
  2-trans-Dodecenoyl-CoA => Lauroyl-CoA. Lauroyl-CoA + NADP+ <=> 2-trans-Dodecenoyl-CoA + NADPH + H+ (R03856, EC 1.3.1.38). Catalysed by mitochondrial enoyl-[acyl-carrier protein] reductase / trans-2-enoyl-CoA reductase: 109829950.
  trans-Tetradec-2-enoyl-CoA => Tetradecanoyl-CoA. Tetradecanoyl-CoA + NADP+ <=> trans-Tetradec-2-enoyl-CoA + NADPH + H+ (R03989, EC 1.3.1.38). Catalysed by mitochondrial enoyl-[acyl-carrier protein] reductase / trans-2-enoyl-CoA reductase: 109829950.
  trans-Hexadec-2-enoyl-CoA => Palmitoyl-CoA. Palmitoyl-CoA + NADP+ <=> trans-Hexadec-2-enoyl-CoA + NADPH + H+ (R01278, EC 1.3.1.38). Catalysed by mitochondrial enoyl-[acyl-carrier protein] reductase / trans-2-enoyl-CoA reductase: 109829950.
  Hexadecanoic acid => Palmitoyl-CoA. ATP + Hexadecanoic acid + CoA <=> AMP + Palmitoyl-CoA + Diphosphate (R01280, EC 6.2.1.3). Catalysed by long-chain-fatty-acid---CoA ligase: 109819633, 109823746, 109828250, 109828867, 109831595, 109838878, 109840749, 109843171, 109843489, 109849798.
  Hexadecanoyl-[acp] => Hexadecanoic acid. Hexadecanoyl-[acp] + H2O <=> Acyl-carrier protein + Hexadecanoic acid (R01706, EC 3.1.2.14). Catalysed by fatty acyl-ACP thioesterase B: 109822131, 109825405, 109826182, 109835670, 109844902.
  Hexadecanoyl-[acp] => 3-Oxostearoyl-[acp]. Hexadecanoyl-[acp] + Malonyl-[acyl-carrier protein] <=> 3-Oxostearoyl-[acp] + Acyl-carrier protein + CO2 (R07762, EC 2.3.1.179). Catalysed by 3-oxoacyl-[acyl-carrier-protein] synthase II: 109823339, 109825671, 109833645, 109840092, 109840916, 109841761, 109844867, 109844868, 109846863, 109848577, 109849048.
  3-Oxostearoyl-[acp] => (3R)-3-Hydroxyoctadecanoyl-[acyl-carrier protein]. 3-Oxostearoyl-[acp] + NADPH + H+ <=> (3R)-3-Hydroxyoctadecanoyl-[acyl-carrier protein] + NADP+ (R07763, EC 1.1.1.100). Catalysed by 3-oxoacyl-[acyl-carrier protein] reductase: 109820513, 109831668, 109832075, 109832076, 109832077, 109832956, 109832958.
  (3R)-3-Hydroxyoctadecanoyl-[acyl-carrier protein] => (2E)-Octadecenoyl-[acp]. (3R)-3-Hydroxyoctadecanoyl-[acyl-carrier protein] <=> (2E)-Octadecenoyl-[acp] + H2O (R07764, EC 2.3.1.-, 4.2.1.-). Catalysed by 3-hydroxyacyl-[acyl-carrier-protein] dehydratase: 109823766.
  (2E)-Octadecenoyl-[acp] => Octadecanoyl-[acyl-carrier protein]. (2E)-Octadecenoyl-[acp] + NADH + H+ <=> Octadecanoyl-[acyl-carrier protein] + NAD+ (R07765, EC 1.3.1.9). Catalysed by enoyl-[acyl-carrier protein] reductase I: 109831548, 109835310, 109846388.
  Links Octadecanoyl-[acyl-carrier protein] and Oleoyl-[acyl-carrier protein]. Octadecanoyl-[acyl-carrier protein] + 2 Reduced ferredoxin + Oxygen + 2 H+ <=> Oleoyl-[acyl-carrier protein] + 2 Oxidized ferredoxin + 2 H2O (R03370, EC 1.14.19.2). Catalysed by acyl-[acyl-carrier protein] desaturase: 109823800, 109826287, 109837217, 109839625.
  Palmitoyl-CoA => Hexadecanoic acid. Palmitoyl-CoA + H2O <=> CoA + Hexadecanoic acid (R01274, EC 3.1.2.22). Catalysed by palmitoyl-protein thioesterase: 109826229, 109839387, 109843387.
  3-Oxostearoyl-CoA => 3-Hydroxyoctadecanoyl-CoA. 3-Oxostearoyl-CoA + NADPH + H+ <=> 3-Hydroxyoctadecanoyl-CoA + NADP+ (R07759, EC 1.1.1.330). Catalysed by 17beta-estradiol 17-dehydrogenase / very-long-chain 3-oxoacyl-CoA reductase: 109823841.
  3-Hydroxyoctadecanoyl-CoA => (2E)-Octadecenoyl-CoA. 3-Hydroxyoctadecanoyl-CoA <=> (2E)-Octadecenoyl-CoA + H2O (R07760, EC 4.2.1.134). Catalysed by very-long-chain (3R)-3-hydroxyacyl-CoA dehydratase: 109829903, 109847558, 109850026.
  (2E)-Octadecenoyl-CoA => Stearoyl-CoA. (2E)-Octadecenoyl-CoA + NADPH + H+ <=> Stearoyl-CoA + NADP+ (R07761, EC 1.3.1.93). Catalysed by very-long-chain enoyl-CoA reductase: 109820289, 109829876.
  Links Oleoyl-CoA and Linoleoyl-CoA. Oleoyl-CoA + 2 Ferrocytochrome b5 + Oxygen + 2 H+ <=> Linoleoyl-CoA + 2 Ferricytochrome b5 + 2 H2O (R11043, EC 1.14.19.6). Catalysed by omega-6 fatty acid desaturase / acyl-lipid omega-6 desaturase (Delta-12 desaturase): 109833613, 109843629, 109843630.
  Malonate => Malonyl-CoA. ATP + Malonate + CoA <=> AMP + Diphosphate + Malonyl-CoA (R12300, EC 6.2.1.76, 6.2.1.-). Catalysed by malonyl-CoA/methylmalonyl-CoA synthetase: 109848382.

Modules complete in this genome
  beta-Oxidation, acyl-CoA synthesis (M00086)
  Fatty acid elongation in endoplasmic reticulum (M00415)
  Fatty acid biosynthesis, initiation (M00082)
  Fatty acid biosynthesis, elongation (M00083)
  beta-Oxidation (M00087)
